Pathway: Biosynthesis of secondary metabolites - Salmonella enterica subsp. enterica serovar Javiana (part 3 of 3)
KEGG pathway senj01110
Organism: Salmonella enterica subsp. enterica serovar Javiana (Prokaryotes > Bacteria > Enterobacteria > Salmonella)
Genes are placed on KEGG's reference pathway by orthology. The organism may not use every step.

Further reactions:
  1,2-Diacyl-sn-glycerol <=> Phosphatidate. ATP + 1,2-Diacyl-sn-glycerol <=> ADP + Phosphatidate (R02240, EC 2.7.1.107). Catalysed by diacylglycerol kinase (ATP): CFSAN001992_12695.
  ADP <=> ATP. ATP + NDP <=> ADP + Nucleoside triphosphate (R00331, EC 2.7.4.6). Catalysed by nucleoside-diphosphate kinase: ndk (CFSAN001992_20920).
  L-Glutamate 5-semialdehyde <=> L-Glutamyl 5-phosphate. L-Glutamate 5-semialdehyde + Orthophosphate + NADP+ <=> L-Glutamyl 5-phosphate + NADPH + H+ (R03313, EC 1.2.1.41). Catalysed by glutamate-5-semialdehyde dehydrogenase: proA (CFSAN001992_09580).
  N-Acetyl-L-glutamate 5-semialdehyde <=> N-Acetyl-L-glutamate 5-phosphate. N-Acetyl-L-glutamate 5-semialdehyde + Orthophosphate + NADP+ <=> N-Acetyl-L-glutamate 5-phosphate + NADPH + H+ (R03443, EC 1.2.1.38). Catalysed by N-acetyl-gamma-glutamyl-phosphate reductase: argC (CFSAN001992_13085).
  L-Ornithine <=> Putrescine. L-Ornithine <=> Putrescine + CO2 (R00670, EC 4.1.1.17). Catalysed by ornithine decarboxylase: CFSAN001992_07885, CFSAN001992_18005.
  S-Adenosylmethioninamine + Putrescine <=> Spermidine. S-Adenosylmethioninamine + Putrescine <=> 5'-Methylthioadenosine + Spermidine (R01920, EC 2.5.1.16). Catalysed by spermidine synthase: CFSAN001992_10165.
  sn-Glycerol 3-phosphate <=> Glycerone phosphate. sn-Glycerol 3-phosphate + NAD+ <=> Glycerone phosphate + NADH + H+ (R00842, EC 1.1.1.94). Catalysed by glycerol-3-phosphate dehydrogenase (NAD(P)+): gpsA (CFSAN001992_15150).
  sn-Glycerol 3-phosphate <=> Glycerone phosphate. sn-Glycerol 3-phosphate + NADP+ <=> Glycerone phosphate + NADPH + H+ (R00844, EC 1.1.1.94). Catalysed by glycerol-3-phosphate dehydrogenase (NAD(P)+): gpsA.
  sn-Glycerol 3-phosphate <=> Glycerone phosphate. sn-Glycerol 3-phosphate + FAD <=> Glycerone phosphate + FADH2 (R00848, EC 1.1.5.3). Catalysed by glycerol-3-phosphate dehydrogenase: glpD (CFSAN001992_15985); glycerol-3-phosphate dehydrogenase subunit C: glpC (CFSAN001992_22125).
  sn-Glycerol 3-phosphate <=> 1-Acyl-sn-glycerol 3-phosphate. sn-Glycerol 3-phosphate + Acyl-CoA <=> 1-Acyl-sn-glycerol 3-phosphate + CoA (R00851, EC 2.3.1.15). Catalysed by glycerol-3-phosphate O-acyltransferase: CFSAN001992_12700.
  sn-Glycerol 3-phosphate <=> 1-Acyl-sn-glycerol 3-phosphate. Acyl phosphate + sn-Glycerol 3-phosphate <=> 1-Acyl-sn-glycerol 3-phosphate + Orthophosphate (R12241, EC 2.3.1.275). Catalysed by acyl phosphate:glycerol-3-phosphate acyltransferase: CFSAN001992_17500.
  D-Ribulose 5-phosphate <=> D-Xylulose 5-phosphate (R01529, EC 5.1.3.1). Catalysed by ribulose-phosphate 3-epimerase: CFSAN001992_13290, CFSAN001992_16165.
  2-Polyprenyl-6-methoxyphenol <=> 2-Polyprenyl-6-methoxy-1,4-benzoquinone. 2-Polyprenyl-6-methoxyphenol + Oxygen <=> 2-Polyprenyl-6-methoxy-1,4-benzoquinone + H2O (R08773, EC 1.14.13.-). Catalysed by 2-octaprenyl-6-methoxyphenol hydroxylase: CFSAN001992_18280.
  2-Polyprenyl-6-methoxy-1,4-benzoquinone <=> 2-Polyprenyl-3-methyl-6-methoxy-1,4-benzoquinone. 2-Polyprenyl-6-methoxy-1,4-benzoquinone + S-Adenosyl-L-methionine <=> 2-Polyprenyl-3-methyl-6-methoxy-1,4-benzoquinone + S-Adenosyl-L-homocysteine (R08774). Catalysed by demethylmenaquinone methyltransferase / 2-methoxy-6-polyprenyl-1,4-benzoquinol methylase: ubiE.
  2-Polyprenyl-3-methyl-6-methoxy-1,4-benzoquinone <=> 2-Polyprenyl-3-methyl-5-hydroxy-6-methoxy-1,4-benzoquinone. 2-Polyprenyl-3-methyl-6-methoxy-1,4-benzoquinone + Reduced acceptor + Oxygen <=> 2-Polyprenyl-3-methyl-5-hydroxy-6-methoxy-1,4-benzoquinone + Acceptor + H2O (R08775, EC 1.14.13.-). Catalysed by 3-demethoxyubiquinol 3-hydroxylase: ubiF.
  D-Fructose 6-phosphate <=> D-Fructose 1,6-bisphosphate. ATP + D-Fructose 6-phosphate <=> ADP + D-Fructose 1,6-bisphosphate (R00756, EC 2.7.1.11). Catalysed by 6-phosphofructokinase 1: CFSAN001992_13375; 6-phosphofructokinase 2: CFSAN001992_04965.
  D-Fructose 1,6-bisphosphate <=> Glycerone phosphate + D-Glyceraldehyde 3-phosphate (R01068, EC 4.1.2.13). Catalysed by fructose-bisphosphate aldolase, class II: CFSAN001992_18225; fructose-bisphosphate aldolase, class I: CFSAN001992_00660.
  D-Glyceraldehyde 3-phosphate <=> Glycerone phosphate (R01015, EC 5.3.1.1). Catalysed by triosephosphate isomerase (TIM): tpiA (CFSAN001992_13285).
  D-Glyceraldehyde 3-phosphate <=> 3-Phospho-D-glyceroyl phosphate. D-Glyceraldehyde 3-phosphate + Orthophosphate + NAD+ <=> 3-Phospho-D-glyceroyl phosphate + NADH + H+ (R01061, EC 1.2.1.12). Catalysed by glyceraldehyde 3-phosphate dehydrogenase (phosphorylating): CFSAN001992_01385.
  D-Glyceraldehyde 3-phosphate + D-Fructose 6-phosphate <=> D-Erythrose 4-phosphate + D-Xylulose 5-phosphate. D-Fructose 6-phosphate + D-Glyceraldehyde 3-phosphate <=> D-Erythrose 4-phosphate + D-Xylulose 5-phosphate (R01067, EC 2.2.1.1). Catalysed by transketolase: CFSAN001992_18155, CFSAN001992_21215, CFSAN001992_21880, CFSAN001992_21885.
  D-Glyceraldehyde 3-phosphate + Sedoheptulose 7-phosphate <=> D-Xylulose 5-phosphate + D-Ribose 5-phosphate. Sedoheptulose 7-phosphate + D-Glyceraldehyde 3-phosphate <=> D-Ribose 5-phosphate + D-Xylulose 5-phosphate (R01641, EC 2.2.1.1). Catalysed by transketolase: CFSAN001992_18155, CFSAN001992_21215, CFSAN001992_21880, CFSAN001992_21885.
  D-Ribose 5-phosphate <=> 5-Phospho-alpha-D-ribose 1-diphosphate. ATP + D-Ribose 5-phosphate <=> AMP + 5-Phospho-alpha-D-ribose 1-diphosphate (R01049, EC 2.7.6.1). Catalysed by ribose-phosphate pyrophosphokinase: CFSAN001992_02570.
  D-Fructose 6-phosphate <=> D-Fructose 1,6-bisphosphate. D-Fructose 1,6-bisphosphate + H2O <=> D-Fructose 6-phosphate + Orthophosphate (R00762, EC 3.1.3.11). Catalysed by fructose-1,6-bisphosphatase II: glpX (CFSAN001992_13265), CFSAN001992_18175; fructose-1,6-bisphosphatase I: CFSAN001992_11800.
  2-Oxoadipate <=> Glutaryl-CoA. 2-Oxoadipate + CoA + NAD+ <=> Glutaryl-CoA + CO2 + NADH + H+ (R01933, EC 1.2.1.-). Catalysed by dihydrolipoyl dehydrogenase: CFSAN001992_10220; 2-oxoglutarate dehydrogenase E2 component (dihydrolipoamide succinyltransferase): CFSAN001992_07705.
  Indole <=> L-Tryptophan. L-Serine + Indole <=> L-Tryptophan + H2O (R00674, EC 4.2.1.20). Catalysed by tryptophan synthase alpha chain: trpA; tryptophan synthase beta chain: CFSAN001992_02830.
  S-Adenosyl-L-methionine <=> S-Adenosylmethioninamine. S-Adenosyl-L-methionine + H+ <=> S-Adenosylmethioninamine + CO2 (R00178, EC 4.1.1.50). Catalysed by S-adenosylmethionine decarboxylase: CFSAN001992_10170.
  Shikimate <=> 3-Dehydroshikimate. Shikimate + NAD+ <=> 3-Dehydroshikimate + NADH + H+ (R06847, EC 1.1.1.282). Catalysed by quinate/shikimate dehydrogenase: CFSAN001992_04800.
  L-Arginine <=> L-Citrulline. L-Arginine + H2O <=> L-Citrulline + Ammonia (R00552, EC 3.5.3.6). Catalysed by arginine deiminase: CFSAN001992_11635.
  L-Arginine <=> Agmatine. L-Arginine <=> Agmatine + CO2 (R00566, EC 4.1.1.19). Catalysed by arginine decarboxylase: CFSAN001992_12385; arginine decarboxylase: CFSAN001992_18140.
  Agmatine <=> Putrescine. Agmatine + H2O <=> Putrescine + Urea (R01157, EC 3.5.3.11). Catalysed by agmatinase: CFSAN001992_18145.
  Prephenate <=> 3-(4-Hydroxyphenyl)pyruvate. Prephenate + NAD+ <=> 3-(4-Hydroxyphenyl)pyruvate + CO2 + NADH + H+ (R01728, EC 1.3.1.12). Catalysed by chorismate mutase / prephenate dehydrogenase: tyrA.
  Isocitrate <=> Oxalosuccinate. Isocitrate + NADP+ <=> Oxalosuccinate + NADPH + H+ (R01899, EC 1.1.1.42). Catalysed by isocitrate dehydrogenase: CFSAN001992_05415.
  Oxalosuccinate <=> 2-Oxoglutarate. Oxalosuccinate <=> 2-Oxoglutarate + CO2 (R00268, EC 1.1.1.42). Catalysed by isocitrate dehydrogenase: CFSAN001992_05415.
  (S)-Malate <=> Fumarate. (S)-Malate <=> Fumarate + H2O (R01082, EC 4.2.1.2). Catalysed by fumarate hydratase D: CFSAN001992_04650; fumarate hydratase, class I: CFSAN001992_04240, CFSAN001992_12365; fumarate hydratase, class II: fumC (CFSAN001992_04235); fumarate hydratase E: CFSAN001992_18180.
  D-Glucose 1-phosphate <=> alpha-D-Glucose 6-phosphate (R00959, EC 5.4.2.2). Catalysed by phosphoglucomutase: CFSAN001992_07905.
  alpha-D-Glucose 6-phosphate <=> beta-D-Glucose 6-phosphate (R02739, EC 5.1.3.15, 5.3.1.9). Catalysed by glucose-6-phosphate 1-epimerase: CFSAN001992_05155; glucose-6-phosphate isomerase: pgi (CFSAN001992_12780).
  beta-D-Glucose 6-phosphate <=> D-Glucono-1,5-lactone 6-phosphate. beta-D-Glucose 6-phosphate + NADP+ <=> D-Glucono-1,5-lactone 6-phosphate + NADPH + H+ (R02736, EC 1.1.1.363, 1.1.1.49). Catalysed by glucose-6-phosphate 1-dehydrogenase: CFSAN001992_02000.
  D-Glucono-1,5-lactone 6-phosphate <=> 6-Phospho-D-gluconate. D-Glucono-1,5-lactone 6-phosphate + H2O <=> 6-Phospho-D-gluconate (R02035, EC 3.1.1.31). Catalysed by 6-phosphogluconolactonase: CFSAN001992_07500.
  6-Phospho-D-gluconate <=> D-Ribulose 5-phosphate. 6-Phospho-D-gluconate + NADP+ <=> D-Ribulose 5-phosphate + CO2 + NADPH + H+ (R01528, EC 1.1.1.44). Catalysed by 6-phosphogluconate dehydrogenase: CFSAN001992_01025.
  6-Phospho-D-gluconate <=> D-Ribulose 5-phosphate. 6-Phospho-D-gluconate + NAD+ <=> D-Ribulose 5-phosphate + CO2 + NADH + H+ (R10221, EC 1.1.1.343). Catalysed by 6-phosphogluconate dehydrogenase: CFSAN001992_01025.
  beta-D-Glucose 6-phosphate <=> D-Glucono-1,5-lactone 6-phosphate. beta-D-Glucose 6-phosphate + NAD+ <=> D-Glucono-1,5-lactone 6-phosphate + NADH + H+ (R10907, EC 1.1.1.363). Catalysed by glucose-6-phosphate 1-dehydrogenase: CFSAN001992_02000.
  alpha-D-Glucose 6-phosphate <=> beta-D-Fructose 6-phosphate (R02740, EC 5.3.1.9). Catalysed by glucose-6-phosphate isomerase: pgi.
  alpha-D-Glucose 6-phosphate <=> D-Fructose 6-phosphate (R13199, EC 5.3.1.9). Catalysed by glucose-6-phosphate isomerase: pgi.
  D-Glucose 1-phosphate <=> D-Glucose 6-phosphate (R08639, EC 5.4.2.2). Catalysed by phosphoglucomutase: CFSAN001992_07905.
  D-Gluconic acid <=> 6-Phospho-D-gluconate. ATP + D-Gluconic acid <=> ADP + 6-Phospho-D-gluconate (R01737, EC 2.7.1.12). Catalysed by gluconokinase: idnK (CFSAN001992_11545), gntK (CFSAN001992_15925).
  D-Glucose <=> D-Glucono-1,5-lactone. D-Glucose + Ubiquinone <=> D-Glucono-1,5-lactone + Ubiquinol (R06620, EC 1.1.5.2). Catalysed by quinoprotein glucose dehydrogenase: CFSAN001992_10150.
  D-Glucose 6-phosphate <=> D-Fructose 6-phosphate (R00771, EC 5.3.1.9). Catalysed by glucose-6-phosphate isomerase: pgi.
  1D-myo-Inositol 3-phosphate <=> myo-Inositol. 1D-myo-Inositol 3-phosphate + H2O <=> myo-Inositol + Orthophosphate (R01187, EC 3.1.3.25). Catalysed by myo-inositol-1(or 4)-monophosphatase: CFSAN001992_20810.
  Starch <=> D-Glucose 1-phosphate. Starch + Orthophosphate <=> Amylose + D-Glucose 1-phosphate (R02111, EC 2.4.1.1). Catalysed by glycogen phosphorylase: CFSAN001992_15960, CFSAN001992_16010; 4-alpha-glucanotransferase: malQ (CFSAN001992_16015).
  Starch <=> Maltose + Dextrin. Starch <=> Dextrin + Maltose (R02112, EC 3.2.1.1). Catalysed by alpha-amylase: CFSAN001992_01640, malS (CFSAN001992_15325).
  Maltodextrin <=> Maltose. Maltodextrin + H2O <=> Maltose (R11262, EC 3.2.1.1). Catalysed by alpha-amylase: CFSAN001992_01640, malS.
  alpha,alpha-Trehalose <=> D-Glucose. alpha,alpha-Trehalose + H2O <=> 2 D-Glucose (R00010, EC 3.2.1.28). Catalysed by alpha,alpha-trehalase: treA (CFSAN001992_02490), treF (CFSAN001992_15625).
  L-Homoserine <=> O-Succinyl-L-homoserine. Succinyl-CoA + L-Homoserine <=> CoA + O-Succinyl-L-homoserine (R01777, EC 2.3.1.46). Catalysed by homoserine O-succinyltransferase/O-acetyltransferase: CFSAN001992_12870.
  O-Succinyl-L-homoserine <=> Succinate + L-Cystathionine. O-Succinyl-L-homoserine + L-Cysteine <=> L-Cystathionine + Succinate (R03260, EC 2.5.1.48). Catalysed by cystathionine gamma-synthase: CFSAN001992_13190.
  Succinate <=> Succinyl-CoA. ATP + Succinate + CoA <=> ADP + Orthophosphate + Succinyl-CoA (R00405, EC 6.2.1.5). Catalysed by succinyl-CoA synthetase alpha subunit: CFSAN001992_07695; succinyl-CoA synthetase beta subunit: sucC (CFSAN001992_07700).
  Succinate <=> Fumarate. Quinone + Succinate <=> Hydroquinone + Fumarate (R02164, EC 1.3.5.1). Catalysed by succinate dehydrogenase flavoprotein subunit: sdhA (CFSAN001992_07720); succinate dehydrogenase iron-sulfur subunit: sdhB (CFSAN001992_07715); succinate dehydrogenase cytochrome b subunit: sdhC (CFSAN001992_07730); succinate dehydrogenase membrane anchor subunit: sdhD (CFSAN001992_07725); succinate dehydrogenase flavoprotein subunit: CFSAN001992_12140; succinate dehydrogenase iron-sulfur subunit: CFSAN001992_12145.
  L-Threonine <=> Glycine. L-Threonine <=> Glycine + Acetaldehyde (R00751, EC 4.1.2.48). Catalysed by threonine aldolase: CFSAN001992_06955.
  L-Threonine <=> 2-Oxobutanoate. L-Threonine <=> 2-Oxobutanoate + Ammonia (R00996, EC 4.3.1.19). Catalysed by threonine dehydratase: CFSAN001992_14145, CFSAN001992_17315.
  Fe-coproporphyrin III <=> Coproporphyrin III. Fe-coproporphyrin III + 2 H+ <=> Coproporphyrin III + Fe2+ (R11329, EC 4.99.1.9). Catalysed by protoporphyrin/coproporphyrin ferrochelatase: hemH.
  Aminofructose 6-phosphate <=> Iminoerythrose 4-phosphate. Aminofructose 6-phosphate + D-Ribose 5-phosphate <=> Iminoerythrose 4-phosphate + Sedoheptulose 7-phosphate (R06590, EC 2.2.1.1). Catalysed by transketolase: CFSAN001992_18155, CFSAN001992_21215, CFSAN001992_21880, CFSAN001992_21885.
  AMP <=> ADP. ATP + AMP <=> 2 ADP (R00127, EC 2.7.4.3). Catalysed by adenylate kinase: adk (CFSAN001992_08760).
  IMP <=> 1-(5'-Phosphoribosyl)-5-formamido-4-imidazolecarboxamide. IMP + H2O <=> 1-(5'-Phosphoribosyl)-5-formamido-4-imidazolecarboxamide (R01127, EC 3.5.4.10). Catalysed by phosphoribosylaminoimidazolecarboxamide formyltransferase / IMP cyclohydrolase: purH (CFSAN001992_12880).
  IMP <=> Xanthosine 5'-phosphate. IMP + NAD+ + H2O <=> Xanthosine 5'-phosphate + NADH + H+ (R01130, EC 1.1.1.205). Catalysed by IMP dehydrogenase: CFSAN001992_20995.
  Xanthosine 5'-phosphate <=> Xanthine. Xanthosine 5'-phosphate + Diphosphate <=> Xanthine + 5-Phospho-alpha-D-ribose 1-diphosphate (R02142, EC 2.4.2.22, 2.4.2.8). Catalysed by hypoxanthine phosphoribosyltransferase: CFSAN001992_10145; xanthine phosphoribosyltransferase: CFSAN001992_09605.
  Xanthosine 5'-phosphate <=> Xanthosine. Xanthosine 5'-phosphate + H2O <=> Xanthosine + Orthophosphate (R02719, EC 3.1.3.5). Catalysed by 5'-nucleotidase: CFSAN001992_07990; 5'/3'-nucleotidase: surE (CFSAN001992_18905); 5'-nucleotidase / UDP-sugar diphosphatase: ushA (CFSAN001992_08725).
  Xanthosine <=> Xanthine. Xanthosine + Orthophosphate <=> Xanthine + alpha-D-Ribose 1-phosphate (R02297, EC 2.4.2.1). Catalysed by purine-nucleoside phosphorylase: CFSAN001992_21465; purine-nucleoside phosphorylase: deoD (CFSAN001992_11185); purine/pyrimidine-nucleoside phosphorylase: CFSAN001992_09240.
  L-Asparagine <=> L-Aspartate. ATP + L-Aspartate + Ammonia <=> AMP + Diphosphate + L-Asparagine (R00483, EC 6.3.1.1). Catalysed by aspartate--ammonia ligase: CFSAN001992_14250.
  L-Asparagine <=> L-Aspartate. L-Asparagine + H2O <=> L-Aspartate + Ammonia (R00485, EC 3.5.1.1). Catalysed by L-asparaginase: ansA (CFSAN001992_05125), CFSAN001992_15650, ansB (CFSAN001992_18045); L-asparaginase / beta-aspartyl-peptidase: CFSAN001992_07205.
  Sulfate <=> Adenylyl sulfate. ATP + Sulfate <=> Diphosphate + Adenylyl sulfate (R00529, EC 2.7.7.4). Catalysed by sulfate adenylyltransferase subunit 1: cysN (CFSAN001992_18870); sulfate adenylyltransferase subunit 2: CFSAN001992_18865.
  L-Asparagine <=> L-Aspartate. ATP + L-Aspartate + L-Glutamine + H2O <=> AMP + Diphosphate + L-Asparagine + L-Glutamate (R00578, EC 6.3.5.4). Catalysed by asparagine synthase (glutamine-hydrolysing): asnB (CFSAN001992_07995).
  N-Acetylornithine <=> L-Ornithine. N-Acetylornithine + H2O <=> Acetate + L-Ornithine (R00669, EC 3.5.1.16). Catalysed by acetylornithine deacetylase: CFSAN001992_13090.
  Ethanol <=> Acetaldehyde. Ethanol + NADP+ <=> Acetaldehyde + NADPH + H+ (R00746, EC 1.1.1.2). Catalysed by alcohol/geraniol dehydrogenase (NADP+): CFSAN001992_11540.
  Ethanol <=> Acetaldehyde. Ethanol + NAD+ <=> Acetaldehyde + NADH + H+ (R00754, EC 1.1.1.1). Catalysed by S-(hydroxymethyl)glutathione dehydrogenase / alcohol dehydrogenase: CFSAN001992_03400; alcohol dehydrogenase: CFSAN001992_21275; acetaldehyde dehydrogenase / alcohol dehydrogenase: CFSAN001992_02715; alcohol dehydrogenase, propanol-preferring: CFSAN001992_03705; alcohol dehydrogenase: CFSAN001992_13475, CFSAN001992_15235.
  5-Phosphoribosylamine <=> 5-Phospho-alpha-D-ribose 1-diphosphate. 5-Phosphoribosylamine + Diphosphate + L-Glutamate <=> L-Glutamine + 5-Phospho-alpha-D-ribose 1-diphosphate + H2O (R01072, EC 2.4.2.14). Catalysed by amidophosphoribosyltransferase: CFSAN001992_21770.
  L-Leucine <=> 4-Methyl-2-oxopentanoate. L-Leucine + 2-Oxoglutarate <=> 4-Methyl-2-oxopentanoate + L-Glutamate (R01090, EC 2.6.1.42). Catalysed by branched-chain amino acid aminotransferase: CFSAN001992_14155.
  Butanoyl-CoA <=> Crotonoyl-CoA. Butanoyl-CoA + FAD <=> FADH2 + Crotonoyl-CoA (R01175, EC 1.3.8.7). Catalysed by acyl-CoA dehydrogenase: CFSAN001992_07150.
  alpha-D-Glucose <=> beta-D-Glucose (R01602, EC 5.1.3.3). Catalysed by aldose 1-epimerase: galM (CFSAN001992_07580).
  Apo-[acyl-carrier protein] <=> Acyl-carrier protein. CoA + Apo-[acyl-carrier protein] <=> Adenosine 3',5'-bisphosphate + Acyl-carrier protein (R01625, EC 2.7.8.7). Catalysed by holo-[acyl-carrier protein] synthase: acpS (CFSAN001992_20655); enterobactin synthetase component D / holo-[acyl-carrier protein] synthase: CFSAN001992_08415.
  (S)-3-Hydroxybutanoyl-CoA <=> Acetoacetyl-CoA. (S)-3-Hydroxybutanoyl-CoA + NAD+ <=> Acetoacetyl-CoA + NADH + H+ (R01975, EC 1.1.1.35). Catalysed by 3-hydroxyacyl-CoA dehydrogenase / enoyl-CoA hydratase / 3-hydroxybutyryl-CoA epimerase: fadJ (CFSAN001992_21645); 3-hydroxyacyl-CoA dehydrogenase / enoyl-CoA hydratase / 3-hydroxybutyryl-CoA epimerase / enoyl-CoA isomerase: fadB (CFSAN001992_13770).
  N-Acetylornithine <=> N-Acetyl-L-glutamate 5-semialdehyde. N-Acetylornithine + 2-Oxoglutarate <=> N-Acetyl-L-glutamate 5-semialdehyde + L-Glutamate (R02283, EC 2.6.1.11). Catalysed by acetylornithine/N-succinyldiaminopimelate aminotransferase: argD (CFSAN001992_16235).
  Bilirubin beta-diglucuronide <=> D-Urobilinogen. Bilirubin beta-diglucuronide + 2 H2O + 3 Reduced acceptor <=> D-Urobilinogen + 2 D-Glucuronate + 3 Acceptor (R04979, EC 3.2.1.31). Catalysed by beta-glucuronidase: CFSAN001992_17895.
  Prunasin <=> Mandelonitrile. Prunasin + H2O <=> Mandelonitrile + D-Glucose (R02558, EC 3.2.1.21). Catalysed by beta-glucosidase: CFSAN001992_00530.
  Prunasin <=> Amygdalin. Prunasin + D-Glucose <=> Amygdalin + H2O (R02985, EC 3.2.1.21). Catalysed by beta-glucosidase: CFSAN001992_00530.
  (S)-3-Hydroxybutanoyl-CoA <=> Crotonoyl-CoA. (S)-3-Hydroxybutanoyl-CoA <=> Crotonoyl-CoA + H2O (R03026, EC 4.2.1.17). Catalysed by 3-hydroxyacyl-CoA dehydrogenase / enoyl-CoA hydratase / 3-hydroxybutyryl-CoA epimerase: fadJ; 3-hydroxyacyl-CoA dehydrogenase / enoyl-CoA hydratase / 3-hydroxybutyryl-CoA epimerase / enoyl-CoA isomerase: fadB.
  (S)-2-Methylbutanoyl-CoA <=> 2-Methylbut-2-enoyl-CoA. (S)-2-Methylbutanoyl-CoA + Acceptor <=> 2-Methylbut-2-enoyl-CoA + Reduced acceptor (R03172, EC 1.3.8.7). Catalysed by acyl-CoA dehydrogenase: CFSAN001992_07150.
  5-Phosphoribosylamine <=> 5'-Phosphoribosylglycinamide. ATP + 5-Phosphoribosylamine + Glycine <=> ADP + Orthophosphate + 5'-Phosphoribosylglycinamide (R04144, EC 6.3.4.13). Catalysed by phosphoribosylamine---glycine ligase: CFSAN001992_12885.
  5'-Phosphoribosylglycinamide <=> 5'-Phosphoribosyl-N-formylglycinamide. 10-Formyltetrahydrofolate + 5'-Phosphoribosylglycinamide <=> Tetrahydrofolate + 5'-Phosphoribosyl-N-formylglycinamide (R04325, EC 2.1.2.2). Catalysed by phosphoribosylglycinamide formyltransferase 1: purN (CFSAN001992_21070).
  5'-Phosphoribosyl-N-formylglycinamide <=> 2-(Formamido)-N1-(5'-phosphoribosyl)acetamidine. ATP + 5'-Phosphoribosyl-N-formylglycinamide + L-Glutamine + H2O <=> ADP + Orthophosphate + 2-(Formamido)-N1-(5'-phosphoribosyl)acetamidine + L-Glutamate (R04463, EC 6.3.5.3). Catalysed by phosphoribosylformylglycinamidine synthase: CFSAN001992_20710.
  2-(Formamido)-N1-(5'-phosphoribosyl)acetamidine <=> Aminoimidazole ribotide. ATP + 2-(Formamido)-N1-(5'-phosphoribosyl)acetamidine <=> ADP + Orthophosphate + Aminoimidazole ribotide (R04208, EC 6.3.3.1). Catalysed by phosphoribosylformylglycinamidine cyclo-ligase: CFSAN001992_21075.
  Aminoimidazole ribotide <=> 5-Carboxyamino-1-(5-phospho-D-ribosyl)imidazole. ATP + Aminoimidazole ribotide + HCO3- <=> ADP + Orthophosphate + 5-Carboxyamino-1-(5-phospho-D-ribosyl)imidazole (R07404, EC 6.3.4.18). Catalysed by 5-(carboxyamino)imidazole ribonucleotide synthase: CFSAN001992_08620.
  5-Carboxyamino-1-(5-phospho-D-ribosyl)imidazole <=> 1-(5-Phospho-D-ribosyl)-5-amino-4-imidazolecarboxylate (R07405, EC 5.4.99.18). Catalysed by 5-(carboxyamino)imidazole ribonucleotide mutase: purE (CFSAN001992_08615).
  1-(5-Phospho-D-ribosyl)-5-amino-4-imidazolecarboxylate <=> 1-(5'-Phosphoribosyl)-5-amino-4-(N-succinocarboxamide)-imidazole. ATP + 1-(5-Phospho-D-ribosyl)-5-amino-4-imidazolecarboxylate + L-Aspartate <=> ADP + Orthophosphate + 1-(5'-Phosphoribosyl)-5-amino-4-(N-succinocarboxamide)-imidazole (R04591, EC 6.3.2.6). Catalysed by phosphoribosylaminoimidazole-succinocarboxamide synthase: CFSAN001992_21145.
  1-(5'-Phosphoribosyl)-5-amino-4-(N-succinocarboxamide)-imidazole <=> 1-(5'-Phosphoribosyl)-5-amino-4-imidazolecarboxamide. 1-(5'-Phosphoribosyl)-5-amino-4-(N-succinocarboxamide)-imidazole <=> Fumarate + 1-(5'-Phosphoribosyl)-5-amino-4-imidazolecarboxamide (R04559, EC 4.3.2.2). Catalysed by adenylosuccinate lyase: CFSAN001992_05445.
  1-(5'-Phosphoribosyl)-5-amino-4-imidazolecarboxamide <=> 1-(5'-Phosphoribosyl)-5-formamido-4-imidazolecarboxamide. 10-Formyltetrahydrofolate + 1-(5'-Phosphoribosyl)-5-amino-4-imidazolecarboxamide <=> Tetrahydrofolate + 1-(5'-Phosphoribosyl)-5-formamido-4-imidazolecarboxamide (R04560, EC 2.1.2.3). Catalysed by phosphoribosylaminoimidazolecarboxamide formyltransferase / IMP cyclohydrolase: purH.
  5'-Phosphoribosylglycinamide <=> 5'-Phosphoribosyl-N-formylglycinamide. Formate + ATP + 5'-Phosphoribosylglycinamide <=> ADP + Orthophosphate + 5'-Phosphoribosyl-N-formylglycinamide (R06974, EC 6.3.1.21). Catalysed by phosphoribosylglycinamide formyltransferase 2: purT (CFSAN001992_02020).
  (2S,3S)-3-Hydroxy-2-methylbutanoyl-CoA <=> 2-Methylacetoacetyl-CoA. (2S,3S)-3-Hydroxy-2-methylbutanoyl-CoA + NAD+ <=> 2-Methylacetoacetyl-CoA + NADH + H+ (R04203, EC 1.1.1.35). Catalysed by 3-hydroxyacyl-CoA dehydrogenase / enoyl-CoA hydratase / 3-hydroxybutyryl-CoA epimerase: fadJ; 3-hydroxyacyl-CoA dehydrogenase / enoyl-CoA hydratase / 3-hydroxybutyryl-CoA epimerase / enoyl-CoA isomerase: fadB.
  (2S,3S)-3-Hydroxy-2-methylbutanoyl-CoA <=> 2-Methylbut-2-enoyl-CoA. (2S,3S)-3-Hydroxy-2-methylbutanoyl-CoA <=> 2-Methylbut-2-enoyl-CoA + H2O (R04204, EC 4.2.1.17). Catalysed by 3-hydroxyacyl-CoA dehydrogenase / enoyl-CoA hydratase / 3-hydroxybutyryl-CoA epimerase: fadJ; 3-hydroxyacyl-CoA dehydrogenase / enoyl-CoA hydratase / 3-hydroxybutyryl-CoA epimerase / enoyl-CoA isomerase: fadB.
  2-Octaprenyl-6-methoxy-1,4-benzoquinone <=> 2-Octaprenyl-3-methyl-6-methoxy-1,4-benzoquinone. 2-Octaprenyl-6-methoxy-1,4-benzoquinone + S-Adenosyl-L-methionine <=> 2-Octaprenyl-3-methyl-6-methoxy-1,4-benzoquinone + S-Adenosyl-L-homocysteine (R04990). Catalysed by demethylmenaquinone methyltransferase / 2-methoxy-6-polyprenyl-1,4-benzoquinol methylase: ubiE.
  2-Octaprenyl-3-methyl-5-hydroxy-6-methoxy-1,4-benzoquinone <=> Ubiquinone-8. 2-Octaprenyl-3-methyl-5-hydroxy-6-methoxy-1,4-benzoquinone + S-Adenosyl-L-methionine <=> Ubiquinone-8 + S-Adenosyl-L-homocysteine (R05614, EC 2.1.1.64). Catalysed by 2-polyprenyl-6-hydroxyphenyl methylase / 3-demethylubiquinone-9 3-methyltransferase: CFSAN001992_22175.
  UDP-glucose <=> D-Glucose 1-phosphate. UTP + D-Glucose 1-phosphate <=> Diphosphate + UDP-glucose (R00289, EC 2.7.7.9). Catalysed by UTP--glucose-1-phosphate uridylyltransferase: CFSAN001992_00935, CFSAN001992_02700.
  D-Fructose <=> D-Fructose 6-phosphate. ATP + D-Fructose <=> ADP + D-Fructose 6-phosphate (R00760, EC 2.7.1.4). Catalysed by fructokinase: CFSAN001992_09230.
  Sucrose <=> D-Fructose. Sucrose + H2O <=> D-Fructose + D-Glucose (R00801, EC 3.2.1.20). Catalysed by alpha-glucosidase: CFSAN001992_09180.
  UDP-glucose <=> alpha,alpha'-Trehalose 6-phosphate. UDP-glucose + alpha-D-Glucose 6-phosphate <=> UDP + alpha,alpha'-Trehalose 6-phosphate (R02737, EC 2.4.1.15). Catalysed by trehalose 6-phosphate synthase: CFSAN001992_01795.
  alpha,alpha'-Trehalose 6-phosphate <=> alpha,alpha-Trehalose. alpha,alpha'-Trehalose 6-phosphate + H2O <=> alpha,alpha-Trehalose + Orthophosphate (R02778, EC 3.1.3.12). Catalysed by trehalose 6-phosphate phosphatase: CFSAN001992_01790.
  Enzyme N6-(dihydrolipoyl)lysine + NAD+ <=> Enzyme N6-(lipoyl)lysine + NADH + H+ (R07618, EC 1.8.1.4). Catalysed by dihydrolipoyl dehydrogenase: CFSAN001992_10220.
  Sinigrin-6-phosphate + H2O <=> Allyl isothiocyanate + Sulfate + D-Glucose 6-phosphate (R13792, EC 3.2.1.86). Catalysed by 6-phospho-beta-glucosidase: CFSAN001992_14770, CFSAN001992_18310.

Other genes on the map:
  glpE (CFSAN001992_15990): thiosulfate sulfurtransferase [K02439; EC 2.8.1.1]
  CFSAN001992_05680: phosphate acyltransferase [K03621; EC 2.3.1.274]
  CFSAN001992_17165: hypothetical protein [K24843]

Modules complete in this genome:
  Valine/isoleucine biosynthesis, pyruvate => valine / 2-oxobutanoate => isoleucine (M00019)
  Cysteine biosynthesis, serine => cysteine (M00021)
  Shikimate pathway, phosphoenolpyruvate + erythrose-4P => chorismate (M00022)
  Phenylalanine biosynthesis, chorismate => phenylpyruvate => phenylalanine (M00024)
  Riboflavin biosynthesis, plants and bacteria, GTP => riboflavin/FMN/FAD (M00125)
  C10-C20 isoprenoid biosynthesis, bacteria (M00364)
  Histidine biosynthesis, PRPP => histidine (M00026)
  Glyoxylate cycle (M00012)
  Menaquinone biosynthesis, chorismate (+ polyprenyl-PP) => menaquinol (M00116)
  Ubiquinone biosynthesis, prokaryotes, chorismate (+ polyprenyl-PP) => ubiquinol (M00117)
  Pantothenate biosynthesis, valine/L-aspartate => pantothenate (M00119)
  Threonine biosynthesis, aspartate => homoserine => threonine (M00018)
  Heme biosynthesis, plants and bacteria, glutamate => heme (M00121)
  C5 isoprenoid biosynthesis, non-mevalonate pathway (M00096)
  Trehalose biosynthesis, D-glucose-1P => trehalose (M00565)
  Leucine biosynthesis, 2-oxoisovalerate => 2-oxoisocaproate (M00432)
  Siroheme biosynthesis, glutamyl-tRNA => siroheme (M00846)
  dTDP-L-Rha biosynthesis, Glc-1P => dTDP-L-Rha (M00793)
  Ubiquinone biosynthesis, O2-independent, prokaryotes, chorismate (+ polyprenyl-PP) => ubiquinol (M00989)
